Path2Models BMID000000141418: Benzoate degradation
Organism: Dehalococcoides ethenogenes (strain 195)
1 reaction.
The model assigns no subsystems; reactions are grouped by the KEGG pathway of their KEGG reaction, so a group may be only a fragment of its pathway. Arrows are two-way because the pipeline did not curate directions.

1. acetaldehyde:NAD+ oxidoreductase (CoA-acetylating) (MNXR353_i), EC 1.2.1.10
   H(+) + NADH(2-) + acetyl-CoA(4-) ⇌ CoA + acetaldehyde + NAD(+)  (intracellular)